# De Novo Triacylglycerol Biosynthesis TG(24:0/20:1(11Z)/20:5(5Z,8Z,11Z,14Z,17Z)) (SMP0020321, PW021196)

Organism: Homo sapiens
Category: Metabolic

## Steps
1. NADH + Dihydroxyacetone phosphate + Hydrogen Ion => NAD + Glycerol 3-phosphate; catalyst: Glycerol-3-phosphate dehydrogenase [NAD(+)], cytoplasmic (GPD1)
2. Tetracosanoyl-CoA + Glycerol 3-phosphate => Coenzyme A + LPA(24:0/0:0); catalyst: Glycerol-3-phosphate acyltransferase 1, mitochondrial (GPAM)
3. Gondoyl-CoA + LPA(24:0/0:0) => Coenzyme A + PA(24:0/20:1(11Z)); catalyst: 1-acyl-sn-glycerol-3-phosphate acyltransferase alpha (AGPAT1)
4. Water + PA(24:0/20:1(11Z)) => Phosphate + DG(24:0/20:1(11Z)/0:0); catalyst: Phosphatidate phosphatase LPIN1 (LPIN1)
5. Eicosapentaenoyl-CoA + DG(24:0/20:1(11Z)/0:0) => Coenzyme A + TG(24:0/20:1(11Z)/20:5(5Z,8Z,11Z,14Z,17Z)); catalyst: Diacylglycerol O-acyltransferase 1 (DGAT1)

## Linked pathways
Glycolysis via Dihydroxyacetone phosphate

## Proteins
Glycerol-3-phosphate acyltransferase 1, mitochondrial (GPAM, Q9HCL2); Glycerol-3-phosphate dehydrogenase [NAD(+)], cytoplasmic (GPD1, P21695); 1-acyl-sn-glycerol-3-phosphate acyltransferase alpha (AGPAT1, Q99943); Diacylglycerol O-acyltransferase 1 (DGAT1, O75907); Phosphatidate phosphatase LPIN1 (LPIN1, Q14693)

## Metabolites
Coenzyme A; DG(24:0/20:1(11Z)/0:0); Dihydroxyacetone phosphate; Eicosapentaenoyl-CoA; Glycerol 3-phosphate; Gondoyl-CoA; Hydrogen Ion; LPA(24:0/0:0); NAD; NADH; PA(24:0/20:1(11Z)); Phosphate; TG(24:0/20:1(11Z)/20:5(5Z,8Z,11Z,14Z,17Z)); Tetracosanoyl-CoA; Water

## Description
A triglyceride (TG, triacylglycerol, TAG, or triacylglyceride) is an ester derived from glycerol and three fatty acids. Triglycerides are the main constituents of body fat in humans and other animals, as well as vegetable fat. They are also present in the blood to enable the bidirectional transference of adipose fat and blood glucose from the liver, and are a major component of human skin oils. (Wikipedia) De novo biosynthesis of triglycerides is also known as the phosphatidic acid pathway, and it is mainly associated with the liver and adipose tissue. All membrane-localized enzymes are coloured dark green in the image. First, dihydroxyacetone phosphate (or glycerone phosphate) from glycolysis is used by the cytosolic enzyme glycerol-3-phosphate dehydrogenase [NAD(+)] to synthesize sn-glycerol 3-phosphate. Second, the mitochondrial outer membrane enzyme glycerol-3-phosphate acyltransferase esterifies an acyl-group to the sn-1 position of sn-glycerol 3-phosphate to form 1-acyl-sn-glycerol 3-phosphate (lysophosphatidic acid or LPA). The next three steps are localized to the endoplasmic reticulum membrane. The enzyme 1-acyl-sn-glycerol-3-phosphate acyltransferase converts LPA into phosphatidic acid (1,2-diacyl-sn-glycerol 3-phosphate) by esterifying an acyl-group to the sn-2 position of the glycerol backbone. Next, magnesium-dependent phosphatidate phosphatase catalyzes the conversion of phosphatidic acid into diacylglycerol. Last, the enzyme diacylglycerol O-acyltransferase synthesizes triacylglycerol from diacylglycerol and a fatty acyl-CoA.

## References
PMID 18238778, PMID 21873652, PMID 16214399, PMID 8944226, PMID 24549054, PMID 7772607, PMID 14702039, PMID 17974005